Metabolic pathways - Bos taurus (cow) (part 4 of 15)
KEGG pathway bta01100
Organism: Bos taurus (cow) (Eukaryotes > Animals > Mammals > Artiodactyla)
Projected from a reference pathway through KEGG orthologs, so not all of it need apply to this organism.

Ascorbate biosynthesis, animals, glucose-1P => ascorbate (module M00129, complete in this genome)
6) L-Gulonate <=> L-Gulono-1,4-lactone. L-Gulono-1,4-lactone + H2O <=> L-Gulonate (R02933, EC 3.1.1.17). Catalysed by gluconolactonase: RGN (280910).
7) L-Gulono-1,4-lactone => Ascorbate. L-Gulono-1,4-lactone + Oxygen <=> L-xylo-Hexulonolactone + Hydrogen peroxide (R03184, EC 1.1.3.8). Catalysed by L-gulonolactone oxidase: GULO (286812). Then: Ascorbate <=> L-xylo-Hexulonolactone (R00647). Non-enzymatic. Alternatively: L-Gulono-1,4-lactone + Oxygen <=> Ascorbate + Hydrogen peroxide (R10053, EC 1.1.3.8). Catalysed by L-gulonolactone oxidase: GULO.

Tryptophan metabolism, tryptophan => kynurenine => 2-aminomuconate (module M00038, complete in this genome)
1) L-Tryptophan <=> L-Formylkynurenine. Reaction R00678 (TDO2, IDO1, IDO2), as in step 1 of module M00912.
2) L-Formylkynurenine <=> L-Kynurenine. Reaction R01959 (AFMID), as in step 2 of module M00912.
3) L-Kynurenine <=> 3-Hydroxy-L-kynurenine. Reaction R01960 (KMO), as in step 3 of module M00912.
4) 3-Hydroxy-L-kynurenine <=> 3-Hydroxyanthranilate. Reaction R02668 (KYNU), as in step 4 of module M00912.
5) 3-Hydroxyanthranilate <=> 2-Amino-3-carboxymuconate semialdehyde. Reaction R02665 (HAAO), as in step 5 of module M00912.
6) 2-Amino-3-carboxymuconate semialdehyde <=> 2-Aminomuconate semialdehyde. 2-Amino-3-carboxymuconate semialdehyde <=> 2-Aminomuconate semialdehyde + CO2 (R04323, EC 4.1.1.45). Catalysed by aminocarboxymuconate-semialdehyde decarboxylase: ACMSD (515030).
7) 2-Aminomuconate semialdehyde <=> 2-Aminomuconate. 2-Aminomuconate semialdehyde + NAD+ + H2O <=> 2-Aminomuconate + H+ + NADH (R03889, EC 1.2.1.32). Catalysed by aminomuconate-semialdehyde dehydrogenase: ALDH8A1 (513537).

C5 isoprenoid biosynthesis, mevalonate pathway (module M00095, complete in this genome)
1) Acetyl-CoA <=> Acetoacetyl-CoA. Reaction R00238 (ACAT1, ACAT2, ACAA2, HADHB, ACAA1), as in step 28 of module M00087.
2) Acetoacetyl-CoA + Acetyl-CoA <=> (S)-3-Hydroxy-3-methylglutaryl-CoA. (S)-3-Hydroxy-3-methylglutaryl-CoA + CoA <=> Acetyl-CoA + H2O + Acetoacetyl-CoA (R01978, EC 2.3.3.10). Catalysed by hydroxymethylglutaryl-CoA synthase: HMGCS1 (407767), HMGCS2 (503684).
3) (S)-3-Hydroxy-3-methylglutaryl-CoA <=> (R)-Mevalonate. (R)-Mevalonate + CoA + 2 NADP+ <=> (S)-3-Hydroxy-3-methylglutaryl-CoA + 2 NADPH + 2 H+ (R02082, EC 1.1.1.34). Catalysed by hydroxymethylglutaryl-CoA reductase (NADPH): HMGCR (407159).
4) (R)-Mevalonate <=> (R)-5-Phosphomevalonate. ATP + (R)-Mevalonate <=> ADP + (R)-5-Phosphomevalonate (R02245, EC 2.7.1.36). Catalysed by mevalonate kinase: MVK (505792).
5) (R)-5-Phosphomevalonate <=> (R)-5-Diphosphomevalonate. ATP + (R)-5-Phosphomevalonate <=> ADP + (R)-5-Diphosphomevalonate (R03245, EC 2.7.4.2). Catalysed by phosphomevalonate kinase: PMVK (513533).
6) (R)-5-Diphosphomevalonate <=> Isopentenyl diphosphate. ATP + (R)-5-Diphosphomevalonate <=> ADP + Orthophosphate + Isopentenyl diphosphate + CO2 (R01121, EC 4.1.1.33). Catalysed by diphosphomevalonate decarboxylase: MVD (509958).
7) Isopentenyl diphosphate <=> Dimethylallyl diphosphate (R01123, EC 5.3.3.2). Catalysed by isopentenyl-diphosphate Delta-isomerase: IDI1 (514293).

Steroid hormone biosynthesis, cholesterol => pregnenolone => progesterone (module M00107, complete in this genome)
1) Cholesterol <=> 20alpha-Hydroxycholesterol. Cholesterol + Oxygen + 2 H+ + 2 Reduced adrenal ferredoxin <=> 20alpha-Hydroxycholesterol + H2O + 2 Oxidized adrenal ferredoxin (R01454, EC 1.14.15.6). Catalysed by cholesterol monooxygenase (side-chain-cleaving): CYP11A1 (338048).
2) 20alpha-Hydroxycholesterol <=> 20alpha,22beta-Dihydroxycholesterol. 20alpha-Hydroxycholesterol + Oxygen + 2 Reduced adrenal ferredoxin + 2 H+ <=> 20alpha,22beta-Dihydroxycholesterol + H2O + 2 Oxidized adrenal ferredoxin (R04854, EC 1.14.15.6). Catalysed by cholesterol monooxygenase (side-chain-cleaving): CYP11A1.
3) From the substrate of step 1: Cholesterol <=> 22(R)-Hydroxycholesterol. Cholesterol + Oxygen + 2 Reduced adrenal ferredoxin + 2 H+ <=> 22(R)-Hydroxycholesterol + H2O + 2 Oxidized adrenal ferredoxin (R02723, EC 1.14.15.6). Catalysed by cholesterol monooxygenase (side-chain-cleaving): CYP11A1.
4) 22(R)-Hydroxycholesterol <=> 20alpha,22beta-Dihydroxycholesterol. 22(R)-Hydroxycholesterol + Oxygen + 2 Reduced adrenal ferredoxin + 2 H+ <=> 20alpha,22beta-Dihydroxycholesterol + H2O + 2 Oxidized adrenal ferredoxin (R04855, EC 1.14.15.6). Catalysed by cholesterol monooxygenase (side-chain-cleaving): CYP11A1.
5) 20alpha,22beta-Dihydroxycholesterol <=> Pregnenolone. 20alpha,22beta-Dihydroxycholesterol + Oxygen + 2 Reduced adrenal ferredoxin + 2 H+ <=> 4-Methylpentanal + Pregnenolone + 2 H2O + 2 Oxidized adrenal ferredoxin (R03933, EC 1.14.15.6). Catalysed by cholesterol monooxygenase (side-chain-cleaving): CYP11A1.
6) Pregnenolone <=> Progesterone. Pregnenolone + NAD+ <=> Progesterone + NADH + H+ (R02216, EC 1.1.1.145, 5.3.3.1). Catalysed by 3beta-hydroxy-Delta5-steroid dehydrogenase / steroid Delta-isomerase: HSD3B1.

C19/C18-Steroid hormone biosynthesis, pregnenolone => androstenedione => estrone (module M00110, complete in this genome)
1) Pregnenolone <=> 17alpha-Hydroxypregnenolone. Reaction R03783 (112444495, 132342070, CYP17A1), as in step 1 of module M00977.
2) 17alpha-Hydroxypregnenolone <=> Dehydroepiandrosterone. 17alpha-Hydroxypregnenolone + [Reduced NADPH---hemoprotein reductase] + Oxygen <=> Dehydroepiandrosterone + Acetate + [Oxidized NADPH---hemoprotein reductase] + H2O (R08517, EC 1.14.14.32). Catalysed by steroid 17alpha-monooxygenase / 17alpha-hydroxyprogesterone deacetylase: 112444495, 132342070, CYP17A1.
3) Dehydroepiandrosterone <=> Androstenedione. Dehydroepiandrosterone + NAD+ <=> Androstenedione + NADH + H+ (R01837, EC 1.1.1.145, 5.3.3.1). Catalysed by 3beta-hydroxy-Delta5-steroid dehydrogenase / steroid Delta-isomerase: HSD3B1.
4) Androstenedione <=> 19-Hydroxyandrost-4-ene-3,17-dione. Androstenedione + [Reduced NADPH---hemoprotein reductase] + Oxygen <=> 19-Hydroxyandrost-4-ene-3,17-dione + [Oxidized NADPH---hemoprotein reductase] + H2O (R01840, EC 1.14.14.14). Catalysed by aromatase: CYP19A1 (281740).
5) 19-Hydroxyandrost-4-ene-3,17-dione <=> 19-Oxoandrost-4-ene-3,17-dione. 19-Hydroxyandrost-4-ene-3,17-dione + [Reduced NADPH---hemoprotein reductase] + Oxygen <=> 19-Oxoandrost-4-ene-3,17-dione + [Oxidized NADPH---hemoprotein reductase] + 2 H2O (R04759, EC 1.14.14.14). Catalysed by aromatase: CYP19A1.
6) 19-Oxoandrost-4-ene-3,17-dione <=> Estrone. 19-Oxoandrost-4-ene-3,17-dione + Oxygen + [Reduced NADPH---hemoprotein reductase] <=> Estrone + Formate + [Oxidized NADPH---hemoprotein reductase] + H2O (R02351, EC 1.14.14.14). Catalysed by aromatase: CYP19A1.

Pyrimidine degradation, uracil => beta-alanine, thymine => 3-aminoisobutanoate (module M00046, complete in this genome)
1) Uracil <=> 5,6-Dihydrouracil. 5,6-Dihydrouracil + NADP+ <=> Uracil + NADPH + H+ (R00978, EC 1.3.1.2). Catalysed by dihydropyrimidine dehydrogenase (NADP+): DPYD (281124).
2) 5,6-Dihydrouracil <=> 3-Ureidopropionate. 5,6-Dihydrouracil + H2O <=> 3-Ureidopropionate (R02269, EC 3.5.2.2). Catalysed by dihydropyrimidinase: DPYS (509241).
3) 3-Ureidopropionate <=> beta-Alanine. 3-Ureidopropionate + H2O <=> beta-Alanine + CO2 + Ammonia (R00905, EC 3.5.1.6). Catalysed by beta-ureidopropionase: UPB1 (504557).
4) New starting compound: Thymine <=> (R)-5,6-Dihydrothymine. (R)-5,6-Dihydrothymine + NADP+ <=> Thymine + NADPH + H+ (R01415, EC 1.3.1.2). Catalysed by dihydropyrimidine dehydrogenase (NADP+): DPYD.
5) (R)-5,6-Dihydrothymine <=> (R)-3-Ureidoisobutyrate. (R)-5,6-Dihydrothymine + H2O <=> (R)-3-Ureidoisobutyrate (R03055, EC 3.5.2.2). Catalysed by dihydropyrimidinase: DPYS.
6) (R)-3-Ureidoisobutyrate <=> (R)-3-Amino-2-methylpropanoate. (R)-3-Ureidoisobutyrate + H2O <=> (R)-3-Amino-2-methylpropanoate + CO2 + Ammonia (R04666, EC 3.5.1.6). Catalysed by beta-ureidopropionase: UPB1.

O-glycan biosynthesis, mucin type core (module M00056, complete in this genome)
1) [Protein]-L-serine + UDP-N-acetyl-D-galactosamine <=> Tn antigen. UDP-N-acetyl-D-galactosamine + [Protein]-L-serine <=> UDP + Tn antigen (R05907, EC 2.4.1.41). Catalysed by polypeptide N-acetylgalactosaminyltransferase: GALNT4 (100125265), GALNT1 (282241), GALNT5 (504711), GALNT9 (504951), GALNT17 (505622), GALNT6 (506903), GALNT12 (508488), GALNT7 (524529), GALNT16 (526331), GALNT13 (532545), GALNT11 (534904), GALNT3 (535458), GALNT14 (540500), GALNT8 (540652), GALNT18 (614203), GALNTL6 (615819), GALNT2 (616218), GALNTL5 (617031), GALNT15 (618078), GALNT10 (787200).
2) Tn antigen <=> Thomsen-Friedenreich antigen. UDP-D-galactose + Tn antigen <=> UDP + Thomsen-Friedenreich antigen (R05908, EC 2.4.1.122). Catalysed by glycoprotein-N-acetylgalactosamine 3-beta-galactosyltransferase: C1GALT1 (539417); C1GALT1-specific chaperone 1: 523130, C1GALT1C1 (531644).
3) Thomsen-Friedenreich antigen <=> (Gal)1 (GalNAc)1 (GlcNAc)1 (Ser/Thr)1. UDP-N-acetyl-D-glucosamine + Thomsen-Friedenreich antigen <=> UDP + G00025 (R05912, EC 2.4.1.102). Catalysed by beta-1,3-galactosyl-O-glycosyl-glycoprotein beta-1,6-N-acetylglucosaminyltransferase: GCNT1 (281778); N-acetylglucosaminyltransferase 3, mucin type: GCNT3 (404167); beta-1,6-N-acetylglucosaminyltransferase 4: GCNT4 (782825).
4) From the product of step 1: Tn antigen <=> (GalNAc)1 (GlcNAc)1 (Ser/Thr)1. UDP-N-acetyl-D-glucosamine + Tn antigen <=> UDP + G00028 (R05909, EC 2.4.1.147). Catalysed by acetylgalactosaminyl-O-glycosyl-glycoprotein beta-1,3-N-acetylglucosaminyltransferase: B3GNT6 (540848).
5) (GalNAc)1 (GlcNAc)1 (Ser/Thr)1 <=> (GalNAc)1 (GlcNAc)2 (Ser/Thr)1. UDP-N-acetyl-D-glucosamine + G00028 <=> UDP + G00029 (R05915, EC 2.4.1.148). Catalysed by N-acetylglucosaminyltransferase 3, mucin type: GCNT3.
6) From the product of step 1: Tn antigen <=> (GalNAc)1 (GlcNAc)1 (Ser/Thr)1. UDP-N-acetyl-D-glucosamine + Tn antigen <=> UDP + G00031 (R05910, EC 2.4.1.102). Catalysed by beta-1,3-galactosyl-O-glycosyl-glycoprotein beta-1,6-N-acetylglucosaminyltransferase: GCNT1.

Tyrosine degradation, tyrosine => homogentisate (module M00044, complete in this genome)
1) L-Tyrosine <=> 3-(4-Hydroxyphenyl)pyruvate. L-Tyrosine + 2-Oxoglutarate <=> 3-(4-Hydroxyphenyl)pyruvate + L-Glutamate (R00734, EC 2.6.1.1, 2.6.1.5). Catalysed by tyrosine aminotransferase: TAT; aspartate aminotransferase, cytoplasmic: GOT1 (281206), GOT1L1 (507913); aspartate aminotransferase, mitochondrial: GOT2 (286886). Alternatively: L-Tyrosine + H2O + Oxygen <=> 3-(4-Hydroxyphenyl)pyruvate + Ammonia + Hydrogen peroxide (R00729, EC 1.4.3.2). Catalysed by L-amino-acid oxidase: IL4I1 (104968452).
2) 3-(4-Hydroxyphenyl)pyruvate <=> Homogentisate. 3-(4-Hydroxyphenyl)pyruvate + Oxygen <=> Homogentisate + CO2 (R02521, EC 1.13.11.27). Catalysed by 4-hydroxyphenylpyruvate dioxygenase: HPD (516058).
3) Homogentisate <=> 4-Maleylacetoacetate. Homogentisate + Oxygen <=> 4-Maleylacetoacetate (R02519, EC 1.13.11.5). Catalysed by homogentisate 1,2-dioxygenase: HGD (507496).
4) 4-Maleylacetoacetate <=> 4-Fumarylacetoacetate (R03181, EC 5.2.1.2). Catalysed by maleylacetoacetate isomerase: GSTZ1 (514822).
5) 4-Fumarylacetoacetate <=> Acetoacetate + Fumarate. Acetoacetate + Fumarate <=> 4-Fumarylacetoacetate + H2O (R01364, EC 3.7.1.2). Catalysed by fumarylacetoacetase: FAH (508724).

Tetrahydrobiopterin biosynthesis, GTP => BH4 (module M00842, complete in this genome)
1) GTP <=> Formamidopyrimidine nucleoside triphosphate. GTP + H2O <=> Formamidopyrimidine nucleoside triphosphate (R00428, EC 3.5.4.16). Catalysed by GTP cyclohydrolase IA: GCH1 (286815).
2) Formamidopyrimidine nucleoside triphosphate <=> 2,5-Diaminopyrimidine nucleoside triphosphate. Formamidopyrimidine nucleoside triphosphate + H2O <=> 2,5-Diaminopyrimidine nucleoside triphosphate + Formate (R05046, EC 3.5.4.16). Catalysed by GTP cyclohydrolase IA: GCH1.
3) 2,5-Diaminopyrimidine nucleoside triphosphate <=> 2,5-Diamino-6-(5'-triphosphoryl-3',4'-trihydroxy-2'-oxopentyl)-amino-4-oxopyrimidine (R05048, EC 3.5.4.16). Catalysed by GTP cyclohydrolase IA: GCH1.
4) 2,5-Diamino-6-(5'-triphosphoryl-3',4'-trihydroxy-2'-oxopentyl)-amino-4-oxopyrimidine <=> 7,8-Dihydroneopterin 3'-triphosphate. 7,8-Dihydroneopterin 3'-triphosphate + H2O <=> 2,5-Diamino-6-(5'-triphosphoryl-3',4'-trihydroxy-2'-oxopentyl)-amino-4-oxopyrimidine (R04639, EC 3.5.4.16). Catalysed by GTP cyclohydrolase IA: GCH1.
5) 7,8-Dihydroneopterin 3'-triphosphate <=> 6-Pyruvoyltetrahydropterin. 7,8-Dihydroneopterin 3'-triphosphate <=> 6-Pyruvoyltetrahydropterin + Triphosphate (R04286, EC 4.2.3.12). Catalysed by 6-pyruvoyltetrahydropterin/6-carboxytetrahydropterin synthase: 101905029, PTS (506860).
6) 6-Pyruvoyltetrahydropterin <=> Tetrahydrobiopterin. Tetrahydrobiopterin + 2 NADP+ <=> 6-Pyruvoyltetrahydropterin + 2 NADPH + 2 H+ (R08208, EC 1.1.1.153). Catalysed by sepiapterin reductase: SPR (533836).

Pyrimidine deoxyribonucleotide biosynthesis, UDP => dTTP (module M00938, complete in this genome)
1) UDP <=> dUDP. Reaction R02018 (RRM1, RRM2, RRM2B), as in step 7 of module M00053.
2) dUDP <=> dUTP. Reaction R02331 (104968435, NME1, NME6, NME3, NME7, NME2, NME4, AK9), as in step 8 of module M00053.
3) dUTP <=> dUMP. dUTP + H2O <=> dUMP + Diphosphate (R02100, EC 3.6.1.23). Catalysed by dUTP diphosphatase: DUT (507945).
4) dUMP <=> dTMP. dUMP + 5,10-Methylenetetrahydrofolate <=> Dihydrofolate + dTMP (R02101, EC 2.1.1.45). Catalysed by thymidylate synthase: 112449363, TYMS (507631).
5) dTMP <=> dTDP. ATP + dTMP <=> ADP + dTDP (R02094, EC 2.7.4.9). Catalysed by dTMP kinase: DTYMK (506946).
6) dTDP <=> dTTP. ATP + dTDP <=> ADP + dTTP (R02093, EC 2.7.4.6). Catalysed by nucleoside-diphosphate kinase: 104968435, NME1, NME6, NME3, NME7, NME2, NME4; adenylate/nucleoside-diphosphate kinase: AK9.

CMP-Neu5Ac/Neu5Gc biosynthesis, animals, UDP-GlcNAc => CMP-Neu5Ac => CMP-Neu5Gc (module M00955, complete in this genome)
1) UDP-N-acetyl-alpha-D-glucosamine <=> N-Acetyl-D-mannosamine. UDP-N-acetyl-alpha-D-glucosamine + H2O <=> N-Acetyl-D-mannosamine + UDP (R00414, EC 3.2.1.183). Catalysed by bifunctional UDP-N-acetylglucosamine 2-epimerase / N-acetylmannosamine kinase: GNE (782201).
2) N-Acetyl-D-mannosamine <=> N-Acetyl-D-mannosamine 6-phosphate. ATP + N-Acetyl-D-mannosamine <=> ADP + N-Acetyl-D-mannosamine 6-phosphate (R02705, EC 2.7.1.60). Catalysed by bifunctional UDP-N-acetylglucosamine 2-epimerase / N-acetylmannosamine kinase: GNE.
3) N-Acetyl-D-mannosamine 6-phosphate <=> N-Acetylneuraminate 9-phosphate. N-Acetylneuraminate 9-phosphate + Orthophosphate <=> N-Acetyl-D-mannosamine 6-phosphate + Phosphoenolpyruvate + H2O (R04435, EC 2.5.1.56, 2.5.1.57). Catalysed by sialic acid synthase: NANS (540602).
4) N-Acetylneuraminate 9-phosphate <=> N-Acetylneuraminate. N-Acetylneuraminate 9-phosphate + H2O <=> N-Acetylneuraminate + Orthophosphate (R01805, EC 3.1.3.29). Catalysed by N-acylneuraminate-9-phosphatase: NANP (516539).
5) N-Acetylneuraminate <=> CMP-N-acetylneuraminate. CTP + N-Acetylneuraminate <=> Diphosphate + CMP-N-acetylneuraminate (R01117, EC 2.7.7.43). Catalysed by N-acylneuraminate/3-deoxy-D-glycero-D-galacto-nononate cytidylyltransferase: CMAS (100336710).
6) CMP-N-acetylneuraminate <=> CMP-N-glycoloylneuraminate. CMP-N-acetylneuraminate + 2 Ferrocytochrome b5 + Oxygen + 2 H+ <=> CMP-N-glycoloylneuraminate + 2 Ferricytochrome b5 + H2O (R01115, EC 1.14.18.2). Catalysed by CMP-N-acetylneuraminate monooxygenase: CMAH (537017).

C19-Steroid hormone biosynthesis, pregnenolone => testosterone => dihydrotestosterone (module M00976, complete in this genome)
1) Pregnenolone <=> 17alpha-Hydroxypregnenolone. Reaction R03783 (112444495, 132342070, CYP17A1), as in step 1 of module M00977.
2) 17alpha-Hydroxypregnenolone <=> Dehydroepiandrosterone. Reaction R08517 (112444495, 132342070, CYP17A1), as in step 2 of module M00110.
3) Dehydroepiandrosterone <=> Androstenedione. Reaction R01837 (HSD3B1), as in step 3 of module M00110.
4) Androstenedione <=> Testosterone. Testosterone + NAD+ <=> Androstenedione + NADH + H+ (R01836, EC 1.1.1.239, 1.1.1.51). Catalysed by aldo-keto reductase family 1 member C3: 20ALPHA-HSD, 112441538, 112449293, 132342088, 132342107, AKR1C4, 506594, 527068, 538060, AKR1C3, 782884; 17beta-estradiol 17-dehydrogenase / 3alpha(17beta)-hydroxysteroid dehydrogenase (NAD+): HSD17B2 (515710); 17beta-estradiol 17-dehydrogenase / all-trans-retinol dehydrogenase (NAD+) / 3alpha(17beta)-hydroxysteroid dehydrogenase (NAD+): HSD17B6; 17beta-estradiol 17-dehydrogenase / 3alpha(17beta)-hydroxysteroid dehydrogenase (NAD+) / 3-oxoacyl-[acyl-carrier protein] reductase alpha subunit: HSD17B8 (532422). Alternatively: Testosterone + NADP+ <=> Androstenedione + NADPH + H+ (R01838, EC 1.1.1.51, 1.1.1.64). Catalysed by aldo-keto reductase family 1 member C3: 20ALPHA-HSD, 112441538, 112449293, 132342088, 132342107, AKR1C4, 506594, 527068, 538060, AKR1C3, 782884; testosterone 17beta-dehydrogenase (NADP+): HSD17B3.
5) Testosterone <=> Dihydrotestosterone. Dihydrotestosterone + NADP+ <=> Testosterone + NADPH + H+ (R02497, EC 1.3.1.22). Catalysed by 3-oxo-5-alpha-steroid 4-dehydrogenase 1: SRD5A1; 3-oxo-5-alpha-steroid 4-dehydrogenase 2: SRD5A2 (527024); 3-oxo-5-alpha-steroid 4-dehydrogenase 3 / polyprenol reductase: SRD5A3 (535834).

C21-Steroid hormone biosynthesis, progesterone => cortisol/cortisone (module M00109, complete in this genome)
1) Progesterone <=> 17alpha-Hydroxyprogesterone. Progesterone + [Reduced NADPH---hemoprotein reductase] + Oxygen <=> 17alpha-Hydroxyprogesterone + [Oxidized NADPH---hemoprotein reductase] + H2O (R02211, EC 1.14.14.19). Catalysed by steroid 17alpha-monooxygenase / 17alpha-hydroxyprogesterone deacetylase: 112444495, 132342070, CYP17A1.
2) 17alpha-Hydroxyprogesterone <=> 11-Deoxycortisol. 17alpha-Hydroxyprogesterone + [Reduced NADPH---hemoprotein reductase] + Oxygen <=> 11-Deoxycortisol + [Oxidized NADPH---hemoprotein reductase] + H2O (R03326, EC 1.14.14.16). Catalysed by steroid 21-monooxygenase: CYP21A2 (281741).
3) 11-Deoxycortisol <=> Cortisol. 11-Deoxycortisol + 2 Reduced ferredoxin + Oxygen + 2 H+ <=> Cortisol + 2 Oxidized ferredoxin + H2O (R02843, EC 1.14.15.4). Catalysed by steroid 11beta-monooxygenase: CYP11B1 (282422), 787628.
4) Cortisol <=> Cortisone. Cortisol + NAD+ <=> Cortisone + NADH + H+ (R02834, EC 1.1.1.-). Catalysed by corticosteroid 11-beta-dehydrogenase isozyme 2: HSD11B2 (282434). Alternatively: Cortisol + NADP+ <=> Cortisone + NADPH + H+ (R02836, EC 1.1.1.146). Catalysed by corticosteroid 11-beta-dehydrogenase isozyme 1: HSD11B1 (282589), HSD11B1L (404546).

Urea cycle (module M00029, complete in this genome)
1) Ammonia <=> Carbamoyl phosphate. 2 ATP + Ammonia + CO2 + H2O <=> 2 ADP + Orthophosphate + Carbamoyl phosphate (R00149, EC 6.3.4.16). Catalysed by carbamoyl-phosphate synthase (ammonia): CPS1 (510506).
2) Carbamoyl phosphate + L-Ornithine <=> L-Citrulline. Carbamoyl phosphate + L-Ornithine <=> Orthophosphate + L-Citrulline (R01398, EC 2.1.3.3). Catalysed by ornithine carbamoyltransferase: OTC (280887).
3) L-Citrulline + L-Aspartate <=> N-(L-Arginino)succinate. ATP + L-Citrulline + L-Aspartate <=> AMP + Diphosphate + N-(L-Arginino)succinate (R01954, EC 6.3.4.5). Catalysed by argininosuccinate synthase: ASS1 (280726).
4) N-(L-Arginino)succinate <=> L-Arginine + Fumarate. N-(L-Arginino)succinate <=> Fumarate + L-Arginine (R01086, EC 4.3.2.1). Catalysed by argininosuccinate lyase: ASL (512771).
5) L-Arginine <=> L-Ornithine + Urea. L-Arginine + H2O <=> L-Ornithine + Urea (R00551, EC 3.5.3.1). Catalysed by arginase: ARG1 (513608), ARG2 (518752).

Guanine ribonucleotide biosynthesis, IMP => GDP,GTP (module M00050, complete in this genome)
1) IMP <=> Xanthosine 5'-phosphate. IMP + NAD+ + H2O <=> Xanthosine 5'-phosphate + NADH + H+ (R01130, EC 1.1.1.205). Catalysed by IMP dehydrogenase: IMPDH1 (504305), IMPDH2 (511969).
2) Xanthosine 5'-phosphate <=> GMP. ATP + Xanthosine 5'-phosphate + Ammonia <=> AMP + Diphosphate + GMP (R01230, EC 6.3.5.2). Catalysed by GMP synthase (glutamine-hydrolysing): GMPS (511200). Alternatively: ATP + Xanthosine 5'-phosphate + L-Glutamine + H2O <=> AMP + Diphosphate + GMP + L-Glutamate (R01231, EC 6.3.5.2). Catalysed by GMP synthase (glutamine-hydrolysing): GMPS.
3) GMP <=> GDP. ATP + GMP <=> ADP + GDP (R00332, EC 2.7.4.8). Catalysed by guanylate kinase: GUK1 (281217).
4) GDP <=> GTP. ATP + GDP <=> ADP + GTP (R00330, EC 2.7.4.6). Catalysed by nucleoside-diphosphate kinase: 104968435, NME1, NME6, NME3, NME7, NME2, NME4; adenylate/nucleoside-diphosphate kinase: AK9.

Pyrimidine ribonucleotide biosynthesis, UMP => UDP/UTP,CDP/CTP (module M00052, complete in this genome)
1) UMP <=> UDP. ATP + UMP <=> ADP + UDP (R00158, EC 2.7.4.14). Catalysed by UMP-CMP kinase: CMPK1 (509965); UMP-CMP kinase 2, mitochondrial: CMPK2 (784304).
2) UDP <=> UTP. ATP + UDP <=> ADP + UTP (R00156, EC 2.7.4.6). Catalysed by nucleoside-diphosphate kinase: 104968435, NME1, NME6, NME3, NME7, NME2, NME4; adenylate/nucleoside-diphosphate kinase: AK9.
3) UTP <=> CTP. ATP + UTP + Ammonia <=> ADP + Orthophosphate + CTP (R00571, EC 6.3.4.2). Catalysed by CTP synthase: CTPS1 (506131), CTPS2 (767849). Alternatively: ATP + UTP + L-Glutamine + H2O <=> ADP + Orthophosphate + CTP + L-Glutamate (R00573, EC 6.3.4.2). Catalysed by CTP synthase: CTPS1, CTPS2.
4) CTP <=> CDP. ATP + CDP <=> ADP + CTP (R00570, EC 2.7.4.6). Catalysed by nucleoside-diphosphate kinase: 104968435, NME1, NME6, NME3, NME7, NME2, NME4; adenylate/nucleoside-diphosphate kinase: AK9.

C1-unit interconversion, eukaryotes (module M00141, complete in this genome)
1) Tetrahydrofolate <=> 5,10-Methylenetetrahydrofolate. 5,10-Methylenetetrahydrofolate + Glycine + H2O <=> Tetrahydrofolate + L-Serine (R00945, EC 2.1.2.1). Catalysed by glycine hydroxymethyltransferase: SHMT2 (507197), SHMT1 (509002).
2) 5,10-Methylenetetrahydrofolate <=> 5,10-Methenyltetrahydrofolate. 5,10-Methylenetetrahydrofolate + NADP+ <=> 5,10-Methenyltetrahydrofolate + NADPH (R01220, EC 1.5.1.5). Catalysed by methylenetetrahydrofolate dehydrogenase (NADP+) / methenyltetrahydrofolate cyclohydrolase / formyltetrahydrofolate synthetase: MTHFD1 (534382). Alternatively: 5,10-Methylenetetrahydrofolate + NAD+ <=> 5,10-Methenyltetrahydrofolate + NADH (R01218, EC 1.5.1.15). Catalysed by methylenetetrahydrofolate dehydrogenase(NAD+) / 5,10-methenyltetrahydrofolate cyclohydrolase: MTHFD2 (517539), MTHFD2L (536269).
3) 5,10-Methenyltetrahydrofolate <=> 10-Formyltetrahydrofolate. 5,10-Methenyltetrahydrofolate + H2O <=> 10-Formyltetrahydrofolate + H+ (R01655, EC 3.5.4.9). Catalysed by methylenetetrahydrofolate dehydrogenase (NADP+) / methenyltetrahydrofolate cyclohydrolase / formyltetrahydrofolate synthetase: MTHFD1; methylenetetrahydrofolate dehydrogenase(NAD+) / 5,10-methenyltetrahydrofolate cyclohydrolase: MTHFD2, MTHFD2L.
4) 10-Formyltetrahydrofolate <=> Tetrahydrofolate. Tetrahydrofolate + Formate + ATP <=> ADP + Orthophosphate + 10-Formyltetrahydrofolate (R00943, EC 6.3.4.3). Catalysed by methylenetetrahydrofolate dehydrogenase (NADP+) / methenyltetrahydrofolate cyclohydrolase / formyltetrahydrofolate synthetase: MTHFD1; monofunctional C1-tetrahydrofolate synthase, mitochondrial: MTHFD1L (534296).

Catecholamine biosynthesis, tyrosine => dopamine => noradrenaline => adrenaline (module M00042, complete in this genome)
1) L-Tyrosine <=> 3,4-Dihydroxy-L-phenylalanine. L-Tyrosine + Oxygen <=> 3,4-Dihydroxy-L-phenylalanine + H2O (R00731, EC 1.14.18.1). Catalysed by tyrosinase: TYR (280951). Alternatively: Tetrahydrobiopterin + L-Tyrosine + Oxygen <=> 3,4-Dihydroxy-L-phenylalanine + Dihydrobiopterin + H2O (R01815, EC 1.14.16.2). Catalysed by tyrosine 3-monooxygenase: TH (280707).
2) 3,4-Dihydroxy-L-phenylalanine <=> Dopamine. 3,4-Dihydroxy-L-phenylalanine <=> Dopamine + CO2 (R02080, EC 4.1.1.28). Catalysed by aromatic-L-amino-acid/L-tryptophan decarboxylase: DDC (280762).
3) Dopamine <=> L-Noradrenaline. Dopamine + 2 Ascorbate + Oxygen <=> L-Noradrenaline + 2 Monodehydroascorbate + H2O (R02535, EC 1.14.17.1). Catalysed by dopamine beta-monooxygenase: DBH (280758).
4) L-Noradrenaline <=> L-Adrenaline. S-Adenosyl-L-methionine + L-Noradrenaline <=> S-Adenosyl-L-homocysteine + L-Adrenaline (R02533, EC 2.1.1.28). Catalysed by phenylethanolamine N-methyltransferase: PNMT (281413).

Coenzyme A biosynthesis, pantothenate => CoA (module M00120, complete in this genome)
1) Pantothenate <=> D-4'-Phosphopantothenate. ATP + Pantothenate <=> ADP + D-4'-Phosphopantothenate (R03018, EC 2.7.1.33). Catalysed by type II pantothenate kinase: PANK3 (510749), PANK1 (535887), PANK2 (535933).
2) D-4'-Phosphopantothenate <=> (R)-4'-Phosphopantothenoyl-L-cysteine. ATP + D-4'-Phosphopantothenate + L-Cysteine <=> AMP + Diphosphate + (R)-4'-Phosphopantothenoyl-L-cysteine (R04230, EC 6.3.2.51). Catalysed by phosphopantothenate---cysteine ligase (ATP): PPCS (539294).
3) (R)-4'-Phosphopantothenoyl-L-cysteine <=> Pantetheine 4'-phosphate. (R)-4'-Phosphopantothenoyl-L-cysteine <=> Pantetheine 4'-phosphate + CO2 (R03269, EC 4.1.1.36). Catalysed by phosphopantothenoylcysteine decarboxylase: PPCDC (614957).
4) Pantetheine 4'-phosphate <=> Dephospho-CoA. ATP + Pantetheine 4'-phosphate <=> Diphosphate + Dephospho-CoA (R03035, EC 2.7.7.3). Catalysed by phosphopantetheine adenylyltransferase / dephospho-CoA kinase: COASY (614728).
5) Dephospho-CoA <=> CoA. ATP + Dephospho-CoA <=> ADP + CoA (R00130, EC 2.7.1.24). Catalysed by phosphopantetheine adenylyltransferase / dephospho-CoA kinase: COASY.

Sphingosine biosynthesis (module M00099, complete in this genome)
1) Palmitoyl-CoA <=> 3-Dehydrosphinganine. Palmitoyl-CoA + L-Serine <=> 3-Dehydrosphinganine + CoA + CO2 (R01281, EC 2.3.1.50). Catalysed by serine palmitoyltransferase: SPTLC3 (100336940), SPTLC2 (537972), SPTLC1 (614165).
2) 3-Dehydrosphinganine <=> Sphinganine. Sphinganine + NADP+ <=> 3-Dehydrosphinganine + NADPH + H+ (R02978, EC 1.1.1.102). Catalysed by 3-dehydrosphinganine reductase: KDSR (505558).
3) Sphinganine <=> Dihydroceramide. Acyl-CoA + Sphinganine <=> CoA + Dihydroceramide (R06517, EC 2.3.1.291, 2.3.1.297, 2.3.1.298, 2.3.1.299). Catalysed by sphingoid base N-stearoyltransferase: CERS1 (615296); sphingoid base N-palmitoyltransferase: CERS5 (530776), CERS6 (616901); very-long-chain ceramide synthase: CERS4 (505233), CERS2 (539223); very-long-chain ceramide synthase / ultra-long-chain ceramide synthase: CERS3 (614354).
4) Dihydroceramide <=> N-Acylsphingosine. Dihydroceramide + 2 Ferrocytochrome b5 + Oxygen + 2 H+ <=> N-Acylsphingosine + 2 Ferricytochrome b5 + 2 H2O (R06519, EC 1.14.19.17). Catalysed by sphingolipid 4-desaturase/C4-monooxygenase: DEGS1 (507290), DEGS2 (540994).
5) N-Acylsphingosine <=> Sphingosine. N-Acylsphingosine + H2O <=> Fatty acid + Sphingosine (R01494, EC 3.5.1.23). Catalysed by alkaline ceramidase: ACER1 (518021), ACER2 (540732); acid ceramidase: ASAH1 (510620); neutral ceramidase: ASAH2 (100336736).

N-glycan precursor trimming (module M00073, complete in this genome)
1) (Glc)3 (GlcNAc)2 (Man)9 (Asn)1 <=> (Glc)2 (GlcNAc)2 (Man)9 (Asn)1. H2O + G00009 <=> beta-D-Glucose + G00171 (R05979, EC 3.2.1.106). Catalysed by mannosyl-oligosaccharide glucosidase: MOGS (516155).
2) (Glc)2 (GlcNAc)2 (Man)9 (Asn)1 <=> (Glc)1 (GlcNAc)2 (Man)9 (Asn)1. H2O + G00171 <=> D-Glucose + G00010 (R05980, EC 3.2.1.207). Catalysed by mannosyl-oligosaccharide alpha-1,3-glucosidase: GANAB (540155).
3) (Glc)1 (GlcNAc)2 (Man)9 (Asn)1 <=> (GlcNAc)2 (Man)9 (Asn)1. H2O + G00010 <=> D-Glucose + G00011 (R05981, EC 3.2.1.207). Catalysed by mannosyl-oligosaccharide alpha-1,3-glucosidase: GANAB.
4) (GlcNAc)2 (Man)9 (Asn)1 <=> (GlcNAc)2 (Man)8 (Asn)1. H2O + G00011 <=> D-Mannose + G10694 (R06722, EC 3.2.1.209). Catalysed by endoplasmic reticulum Man9GlcNAc2 1,2-alpha-mannosidase: 100336900, MAN1B1 (107131137).
5) (GlcNAc)2 (Man)8 (Asn)1 <=> (GlcNAc)2 (Man)5 (Asn)1. G10694 + 3 H2O <=> G00012 + 3 D-Mannose (R12479, EC 3.2.1.113). Catalysed by mannosyl-oligosaccharide alpha-1,2-mannosidase: MAN1A1 (530027), MAN1A2 (532645), MAN1C1 (615012).

Keratan sulfate degradation (module M00079, complete in this genome)
1) Keratan sulfate <=> (Gal)2 (GlcNAc)2 (S)3. Reaction R07805. No gene is listed for this step.
2) (Gal)2 (GlcNAc)2 (S)3 <=> (Gal)2 (GlcNAc)2 (S)2. G01945 + H2O <=> G01977 + Sulfate (R07806, EC 3.1.6.4). Catalysed by N-acetylgalactosamine-6-sulfatase: GALNS (515809).
3) (Gal)2 (GlcNAc)2 (S)2 <=> (Gal)1 (GlcNAc)2 (S)2. G01977 + H2O <=> G13073 + D-Galactose (R07807, EC 3.2.1.23). Catalysed by beta-galactosidase: GLB1 (507188).
4) (Gal)1 (GlcNAc)2 (S)2 <=> (Gal)1 (GlcNAc)2 (S)1. G13073 + H2O <=> G13074 + Sulfate (R07808, EC 3.1.6.14). Catalysed by N-acetylglucosamine-6-sulfatase: GNS.
5) (Gal)1 (GlcNAc)2 (S)1 <=> (Gal)1 (GlcNAc)1 (S)1. G13074 + H2O <=> G01391 + N-Acetyl-D-glucosamine (R07809, EC 3.2.1.52). Catalysed by hexosaminidase: HEXA (504468), HEXB (618571), 786974.
* Alternative to steps 4-5: (Gal)1 (GlcNAc)2 (S)2 <=> (Gal)1 (GlcNAc)1 (S)1. G13073 + H2O <=> G01391 + N-Acetyl-D-glucosamine 6-sulfate (R07810, EC 3.2.1.52). Catalysed by hexosaminidase: HEXA, HEXB, 786974.
